One subsystem of EMBL GEMs Mycobacterium vanbaalenii PYR 1, a genome-scale metabolic model of Mycobacterium vanbaalenii PYR 1: 9 reactions and 12 genes.
The model file names no subsystems; reactions are grouped by the subsystem or pathway that their identifiers have in BiGG, VMH, KEGG or MetaCyc, so a group may be only a fragment of its pathway.

1. BMNMSHS
   Mycothiol (reduced) + Bimane → 2 H+ + Bimane conjugated mycothiol (mtb)  (cytosol)

2. Cys-1D-myo-inositol 2-deoxy-D-glucopyranoside synthase
   ATP + L-Cysteine + 1D-myo-inositol 2-deoxy-D-glucopyranoside → AMP + 2 H+ + Diphosphate + Cys-1D-myo-inositol 2-deoxy-D-glucopyranoside  (cytosol)
   Genes: WP_041306661.1

3. CYTBD2
   2 H+ [cytosol] + Menaquinol 8 [cytosol] + 0.5 O2 [cytosol] → H2O [cytosol] + Menaquinone 8 [cytosol] + 2 H+ [extracellular space]
   Genes: WP_011780043.1 and WP_011780044.1 and WP_011780045.1 and WP_086008508.1

4. MYCTR
   NADP+ + 2 Mycothiol (reduced) ⇌ H+ + NADPH + Mycothiol (oxidized - dimer)  (cytosol)
   Genes: WP_011779524.1

5. MYCTR2
   Oxidized glutathione + 2 Mycothiol (reduced) ⇌ 2 Reduced glutathione + Mycothiol (oxidized - dimer)  (cytosol)
   Genes: WP_011779524.1

6. Peroxidase (multiple substrates), EC 1.11.1.7
   Hydrogen peroxide + Methanol → Formaldehyde + 2 H2O  (cytosol)
   Genes: WP_011780194.1

7. Aldehyde dehydrogenase  formaldehyde  NAD, EC 1.2.1.46
   Formaldehyde + H2O + NAD+ → Formate + 2 H+ + NADH  (cytosol)
   Genes: WP_011777673.1 or WP_011779080.1 or WP_011779309.1 or WP_011780936.1

8. FORMCOAL
   ATP + CoA + Formate → AMP + Formyl-CoA + Diphosphate  (cytosol)

9. Formyl coa hydrolase, EC 3.1.2.10
   Formyl-CoA + H2O → CoA + Formate + H+  (cytosol)
   Genes: WP_011779784.1

Genes: WP_011777673.1, WP_011779080.1, WP_011779309.1, WP_011780936.1, WP_041306661.1, WP_011780043.1, WP_011780044.1, WP_011780045.1, WP_086008508.1, WP_011779784.1, WP_011779524.1, WP_011780194.1

Subsystem: Redox Metabolism